lane122s000521_bin.1.s (franciscozorrilla/soil_auxo): Pentose phosphate pathway
Organism: an organism or community that the file does not name
11 reactions and 12 genes.
The model file names no subsystems; reactions are grouped by the subsystem or pathway that their identifiers have in BiGG, VMH, KEGG or MetaCyc, so a group may be only a fragment of its pathway.

1. 2-dehydro-3-deoxy-phosphogluconate aldolase (EDA), EC 4.1.2.14, 4.1.2.55
   2-Dehydro-3-deoxy-D-gluconate 6-phosphate -> Glyceraldehyde 3-phosphate + Pyruvate  (cytosol)
   Rhea 17089, 17090; KEGG R05605; MetaNetX MNXR97897

2. Transaldolase (TALA), EC 2.2.1.2
   Glyceraldehyde 3-phosphate + Sedoheptulose 7-phosphate <-> D-Erythrose 4-phosphate + D-Fructose 6-phosphate  (cytosol)
   Genes: NODE_6_length_283927_cov_100_178531_64 or NODE_7_length_262051_cov_130_640243_178
   Rhea 17053, 17054; KEGG R01827; MetaNetX MNXR104715

3. Sedoheptulose 1,7-bisphosphate D-glyceraldehyde-3-phosphate-lyase (FBA3), EC 4.1.2.13
   Sedoheptulose 1,7-bisphosphate <-> Dihydroxyacetone phosphate + D-Erythrose 4-phosphate  (cytosol)
   Genes: NODE_5_length_284502_cov_90_613058_108
   Rhea 30167, 30168; KEGG R01829; MetaNetX MNXR99461

4. Transketolase (TKT2), EC 2.2.1.1
   D-Erythrose 4-phosphate + D-Xylulose 5-phosphate <-> D-Fructose 6-phosphate + Glyceraldehyde 3-phosphate  (cytosol)
   Genes: NODE_8_length_257757_cov_102_561208_128
   Rhea 27626, 27627; KEGG R01830; MetaNetX MNXR104869

5. Transketolase (TKT1), EC 2.2.1.1
   Alpha-D-Ribose 5-phosphate + D-Xylulose 5-phosphate <-> Glyceraldehyde 3-phosphate + Sedoheptulose 7-phosphate  (cytosol)
   Genes: NODE_8_length_257757_cov_102_561208_128
   MetaNetX MNXR104868

6. Glucose 6-phosphate dehydrogenase (G6PDH2r), EC 1.1.1.363, 1.1.1.49
   D-Glucose 6-phosphate + NADP+ <-> 6-phospho-D-glucono-1,5-lactone + H+ + NADPH  (cytosol)
   Genes: NODE_6_length_283927_cov_100_178531_62
   Rhea 15841, 15842; KEGG R00835; MetaNetX MNXR99907

7. 6-phosphogluconolactonase (PGL), EC 3.1.1.31
   6-phospho-D-glucono-1,5-lactone + H2O -> 6-Phospho-D-gluconate + H+  (cytosol)
   Genes: NODE_6_length_283927_cov_100_178531_66
   Rhea 12556, 12557; KEGG R02035; MetaNetX MNXR102539

8. Phosphogluconate dehydrogenase (GND), EC 1.1.1.351, 1.1.1.44
   6-Phospho-D-gluconate + NADP+ -> CO2 + NADPH + D-Ribulose 5-phosphate  (cytosol)
   Genes: NODE_10_length_204915_cov_98_942559_194
   Rhea 10116, 10117; KEGG R01528; MetaNetX MNXR100389

9. Ribulose 5-phosphate 3-epimerase (RPE), EC 5.1.3.1
   D-Ribulose 5-phosphate <-> D-Xylulose 5-phosphate  (cytosol)
   Genes: NODE_9_length_232466_cov_105_359729_158
   Rhea 13677, 13678; KEGG R01529; MetaNetX MNXR104083

10. Ribose-5-phosphate isomerase (RPI), EC 5.3.1.6
   Alpha-D-Ribose 5-phosphate <-> D-Ribulose 5-phosphate  (cytosol)
   Genes: NODE_12_length_155281_cov_115_950729_111 or NODE_21_length_79364_cov_90_078992_64 or NODE_2_length_626052_cov_98_809841_304
   MetaNetX MNXR104084

11. Glucose 6 phosphate isomerase (G6PI), EC 5.1.3.15, 5.3.1.9
   D-Glucose 6-phosphate <-> Beta D glucose 6 phosphate  (cytosol)
   Genes: NODE_16_length_99005_cov_113_588681_4
   MetaNetX MNXR99909